One subsystem of AGORA2 Escherichia coli O157 H7 str 2149, a genome-scale metabolic model of Escherichia coli O157 H7 str 2149, version 2.01: 6 reactions and 3 genes.

- Cyanate + H2O => Carbamate in the cytosol. carbamate hydro-lyase (EC 4.2.1.104), encoded by A4C44_RS21955.
- Carbamate + 2 H+ <=> CO2 + Ammonium in the cytosol. carbamate hydro-lyase (EC 4.2.1.104), encoded by A4C44_RS21955.
- Cyanate + H+ + Bicarbonate <=> Carbamate + CO2 in the cytosol. Cyanate C-N-lyase, encoded by A4C44_RS21955.
- NADH + 2 Nitric oxide + 2 O2 => H+ + NAD+ + 2 Nitrate in the cytosol. nitric oxide dioxygenase (EC 1.14.12.17), encoded by A4C44_RS06635.
- NADPH + 2 Nitric oxide + 2 O2 => H+ + NADP+ + 2 Nitrate in the cytosol. nitric oxide dioxygenase (EC 1.14.12.17), encoded by A4C44_RS06635.
- H2O + 2 H+ + (-)-Ureidoglycolate => CO2 + glyoxylate + 2 Ammonium in the cytosol. Ureidoglycolate hydrolase (EC 3.5.3.19), encoded by A4C44_RS21065.

Subsystem: Nitrogen metabolism